Glyoxalate and dicarboxylate metabolism in an organism or community that the file does not name
Subsystem of S. cerevisiae genome-scale model (desmondlun/MOST), a genome-scale metabolic model of an organism or community that the file does not name. It holds 3 reactions.

reaction | equation | compartment | EC | gene rule | PMID
Hydroxyacylglutathione hydrolase, mitochondrial | (R)-S-lactoylglutathione -> (R)-lactate + glutathione | mitochondria | 3.1.2.6 | - | -
Lactoylglutathione lyase | glutathione + methylglyoxal <-> (R)-S-lactoylglutathione | cytosol | 4.4.1.5 | - | -
Hydroxyacylglutathione hydrolase, cytoplasmic isozyme | (R)-S-lactoylglutathione -> (R)-lactate + glutathione | cytosol | 3.1.2.6 | - | -